T_maritima_iLJ478 (ankueken/network_reduction_by_balanced_complexes): Xylan Metabolism
Organism: Thermotoga maritima MSB8
8 reactions and 4 genes.
The model file names no subsystems; reactions are grouped by the subsystem or pathway that their identifiers have in BiGG, VMH, KEGG or MetaCyc, so a group may be only a fragment of its pathway.

reaction | equation | compartment | EC | gene rule | PMID
GLCURS1_f: Alpha-glucuronidase, de-branching xylan | H2O + Xylan (4 backbone units, 1 glcur side chain) => D-Glucuronate + Xylotetraose | cytosol | - | TM0055 or TM0434 | -
GLCURS1_b: Alpha-glucuronidase, de-branching xylan | D-Glucuronate + Xylotetraose => H2O + Xylan (4 backbone units, 1 glcur side chain) | cytosol | - | TM0055 or TM0434 | -
XYLOS1_f: Exo-xylosidase | 3 H2O + Xylotetraose => 4 D-Xylose | cytosol | - | TM0025 or TM0076 | -
XYLOS1_b: Exo-xylosidase | 4 D-Xylose => 3 H2O + Xylotetraose | cytosol | - | TM0025 or TM0076 | -
XYLOS2_b: Exo-xylosidase | 3 D-Xylose => 2 H2O + Xylotriose | cytosol | - | TM0025 or TM0076 | -
XYLOS2_f: Exo-xylosidase | 2 H2O + Xylotriose => 3 D-Xylose | cytosol | - | TM0025 or TM0076 | -
XYLOS3_b: Exo-xylosidase | 2 D-Xylose => H2O + Xylobiose | cytosol | - | TM0025 or TM0076 | -
XYLOS3_f: Exo-xylosidase | H2O + Xylobiose => 2 D-Xylose | cytosol | - | TM0025 or TM0076 | -